One subsystem of Automatically generated from KEGG database (eljungqvist/eciGEL), a genome-scale metabolic model of an organism or community that the file does not name: 3 reactions and 3 genes.

- D-Fructose 6-phosphate + D-Glyceraldehyde 3-phosphate ⇌ D-Xylulose 5-phosphate + D-Erythrose 4-phosphate in the cytosol. D-Fructose 6-phosphate:D-glyceraldehyde-3-phosphate glycolaldehyde transferase (EC 2.2.1.1), encoded by IB49_16905. Included by getKEGGModelForOrganism (using HMMs)
- Sedoheptulose 1,7-bisphosphate ⇌ Glycerone phosphate + D-Erythrose 4-phosphate in the cytosol. sedoheptulose 1,7-bisphosphate D-glyceraldehyde-3-phosphate-lyase (EC 4.1.2.13), encoded by IB49_09485. Included by getKEGGModelForOrganism (using HMMs)
- H2O + Sedoheptulose 1,7-bisphosphate → Orthophosphate + Sedoheptulose 7-phosphate in the cytosol. Sedoheptulose 1,7-bisphosphate 1-phosphohydrolase (EC 3.1.3.11, 3.1.3.37), encoded by IB49_09470. Included by getKEGGModelForOrganism (using HMMs)

Subsystem: Carbon fixation in photosynthetic organisms